Primary bile acid biosynthesis in Lactococcus lactis subsp. lactis (strain IL1403)
Subsystem of Path2Models BMID000000140857, a genome-scale metabolic model of Lactococcus lactis subsp. lactis (strain IL1403). It holds 2 reactions and 1 gene.
The model assigns no subsystems; reactions are grouped by the KEGG pathway of their KEGG reaction, so a group may be only a fragment of its pathway. Arrows are two-way because the pipeline did not curate directions.

reaction | equation | compartment | EC | gene rule | PMID
Glycocholate amidohydrolase | glycocholate + H2O <=> glycine + cholate | intracellular | 3.5.1.24 | L86424 | -
Taurocholate amidohydrolase | H2O + Taurocholate <=> taurine + cholate | intracellular | 3.5.1.24 | L86424 | -